Lactobacillus plantarum strain PC520 (Tjmoutinho/Lactobacillus): Amino sugar and nucleotide sugar metabolism
Organism: Lactiplantibacillus plantarum
16 reactions and 20 genes.
The model file names no subsystems; reactions are grouped by the subsystem or pathway that their identifiers have in BiGG, VMH, KEGG or MetaCyc, so a group may be only a fragment of its pathway.

- Neu5Ac <-> Pyruvate + N-Acetyl-D-mannosamine in the cytosol. N-Acetylneuraminate pyruvate-lyase (N-acetyl-D-mannosamine-forming) (EC 2.7.1.59, 4.1.3.3, 4.2.1.66), encoded by 1590_._601_._peg_._232 or 1590_._601_._peg_._232.
- ATP + N-Acetyl-D-mannosamine <-> ADP + H+ + N-Acetylmannosamine 6-phosphate in the cytosol. ATP:N-acyl-D-mannosamine 6-phosphotransferase (EC 2.7.1.60), encoded by 1590_._601_._peg_._231 or 1590_._601_._peg_._294 or 1590_._601_._peg_._3081.
- N-Acetyl-D-glucosamine 6-phosphate <-> N-Acetylmannosamine 6-phosphate in the cytosol. N-Acetyl-D-glucosamine 6-phosphate 2-epimerase (EC 5.1.3.9), encoded by 1590_._601_._peg_._233.
- ATP + L-Arabinose <-> ADP + H+ + beta-L-Arabinose 1-phosphate in the cytosol. ATP:L-arabinose 1-phosphotransferase (EC 2.7.1.46), encoded by 1590_._601_._peg_._258.
- CDPparatose <-> CDPtyvelose in the cytosol. CDP-3,6-dideoxy-D-glucose 2-epimerase (EC 5.1.3.10), encoded by 1590_._601_._peg_._1415.
- H2O + N-Acetyl-D-glucosamine 6-phosphate <-> Acetate + D-Glucosamine phosphate in the cytosol. N-Acetyl-D-glucosamine-6-phosphate amidohydrolase (EC 3.5.1.25), encoded by 1590_._601_._peg_._843.
- H2O + D-Glucosamine phosphate -> NH3 + D-fructose-6-phosphate in the cytosol. D-glucosamine-6-phosphate aminohydrolase (ketol isomerizing) (EC 3.5.99.6), encoded by 1590_._601_._peg_._547.
- D-Glucosamine1-phosphate <-> D-Glucosamine phosphate in the cytosol. D-Glucosamine 1-phosphate 1,6-phosphomutase (EC 5.4.2.10), encoded by 1590_._601_._peg_._1088.
- NADP + UDP-MurNAc <-> NADPH + H+ + UDP-N-acetylglucosamine enolpyruvate in the cytosol. UDP-N-acetylmuramate:NADP+ oxidoreductase (EC 1.1.1.158, 1.3.1.98), encoded by 1590_._601_._peg_._1082.
- UDP-N-acetylglucosamine + Phosphoenolpyruvate <-> Phosphate + UDP-N-acetylglucosamine enolpyruvate in the cytosol. Phosphoenolpyruvate:UDP-N-acetyl-D-glucosamine 1-carboxyvinyl-transferase (EC 2.5.1.7), encoded by 1590_._601_._peg_._2560 or 1590_._601_._peg_._787.
- Acetyl-CoA + D-Glucosamine1-phosphate -> CoA + H+ + N-Acetyl-D-glucosamine1-phosphate in the cytosol. Acetyl-CoA:D-glucosamine-1-phosphate N-acetyltransferase (EC 2.3.1.157), encoded by 1590_._601_._peg_._767 and 1590_._601_._peg_._767.
- UTP + N-Acetyl-D-glucosamine1-phosphate <-> PPi + UDP-N-acetylglucosamine in the cytosol. UTP:N-acetyl-alpha-D-glucosamine-1-phosphate uridylyltransferase (EC 2.7.7.23), encoded by (1590_._601_._peg_._767 and 1590_._601_._peg_._767) or 1590_._601_._peg_._367.
- H2O + UDP-N-acetylglucosamine -> UDP + N-Acetyl-D-mannosamine in the cytosol. UDP-N-acetyl-D-glucosamine 2-epimerase (EC 3.2.1.183, 5.1.3.14), encoded by 1590_._601_._peg_._1415.
- UDP-N-acetylglucosamine <-> UDP-N-acetyl-D-galactosamine in the cytosol. UDP-N-acetyl-D-glucosamine 4-epimerase (EC 5.1.3.2, 5.1.3.7), encoded by 1590_._601_._peg_._1435 or 1590_._601_._peg_._165 or 1590_._601_._peg_._2326 or 1590_._601_._peg_._981.
- UDP-N-acetylglucosamine <-> UDP-N-acetyl-D-mannosamine in the cytosol. UDP-N-acetyl-D-glucosamine 2-epimerase (EC 5.1.3.14), encoded by 1590_._601_._peg_._1415.
- ATP + D-Galacturonate <-> ADP + H+ + D-Galacturonate 1-phosphate in the cytosol. ATP:D-galacturonate 1-phosphotransferase (EC 2.7.1.44), encoded by 1590_._601_._peg_._1848.